# Degradation of aromatic compounds - Cellulosilyticum sp. WCF-2
KEGG pathway cew01220
Organism: Cellulosilyticum sp. WCF-2 (Prokaryotes > Bacteria > Clostridia > Cellulosilyticum)
Projected from a reference pathway through KEGG orthologs, so not all of it need apply to this organism.
Class: Pathway map

Reactions
- Acetaldehyde => Acetyl-CoA. Acetaldehyde + CoA + NAD+ <=> Acetyl-CoA + NADH + H+ (R00228, EC 1.2.1.10). Catalysed by acetaldehyde dehydrogenase / alcohol dehydrogenase: adhE (EKH84_00725), adhE (EKH84_07060).
- 2-Carboxy-2,5-dihydro-5-oxofuran-2-acetate => 2-Oxo-2,3-dihydrofuran-5-acetate. 2-Carboxy-2,5-dihydro-5-oxofuran-2-acetate <=> 2-Oxo-2,3-dihydrofuran-5-acetate + CO2 (R03470, EC 4.1.1.44). Catalysed by 4-carboxymuconolactone decarboxylase: EKH84_19580.
- Phenol => 4-Hydroxybenzoate. 4-Hydroxybenzoate <=> Phenol + CO2 (R01238, EC 4.1.1.61). Catalysed by flavin prenyltransferase: EKH84_15160.
- epsilon-Caprolactone => 6-Hydroxyhexanoic acid. epsilon-Caprolactone + H2O <=> 6-Hydroxyhexanoic acid (R03751, EC 3.1.1.83). Catalysed by epsilon-lactone hydrolase: EKH84_07065.
- (4R,7R)-4-Isopropenyl-7-methyl-2-oxo-oxepanone => (3R)-6-Hydroxy-3-isopropenyl-heptanoate. (4R,7R)-4-Isopropenyl-7-methyl-2-oxo-oxepanone + H2O <=> (3R)-6-Hydroxy-3-isopropenyl-heptanoate (R06390, EC 3.1.1.83). Catalysed by epsilon-lactone hydrolase: EKH84_07065.
- 1-Hydroxymethylnaphthalene => 1-Naphthaldehyde. 1-Hydroxymethylnaphthalene + NAD+ <=> 1-Naphthaldehyde + NADH + H+ (R06917, EC 1.1.1.1). Catalysed by acetaldehyde dehydrogenase / alcohol dehydrogenase: adhE.
- (2-Naphthyl)methanol => 2-Naphthaldehyde. (2-Naphthyl)methanol + NAD+ <=> 2-Naphthaldehyde + NADH + H+ (R06927, EC 1.1.1.1). Catalysed by acetaldehyde dehydrogenase / alcohol dehydrogenase: adhE.
